Astrocyte with PAP GSMM (SchroederLabWSU/ecMMU1868-TPS): Fatty acid oxidation (part 16 of 22)
Organism: Mus musculus
2837 reactions and 84 genes.

reaction | equation | compartment | EC | gene rule | PMID
Beta oxidation of long chain fatty acid | Coenzyme A [peroxisome] + Water [peroxisome] + Nicotinamide Adenine Dinucleotide [peroxisome] + Oxygen [peroxisome] + 0.0216145 prot_A2A848 [cytoplasm] + 0.0245315 prot_P51660 [cytoplasm] + 0.0135787 prot_Q8VCH0 [cytoplasm] + (9Z,12Z,15Z,18Z)-Tetracosatetraenoyl Coenzyme A [peroxisome] -> Acetyl Coenzyme A [peroxisome] + Adrenoyl Coenzyme A [peroxisome] + Hydrogen Peroxide [peroxisome] + Proton [peroxisome] + Nicotinamide Adenine Dinucleotide - Reduced [peroxisome] | several | - | Hsd17b4 and Acaa1b and Acox1 | -
Beta oxidation of long chain fatty acid | Coenzyme A [peroxisome] + Water [peroxisome] + Nicotinamide Adenine Dinucleotide [peroxisome] + Oxygen [peroxisome] + 0.0216145 prot_A2A848 [cytoplasm] + 0.0245315 prot_P51660 [cytoplasm] + 0.0135787 prot_Q8VCH0 [cytoplasm] + (9Z,12Z,15Z,18Z,21Z)-Tetracosapentaenoyl Coenzyme A [peroxisome] -> Acetyl Coenzyme A [peroxisome] + Docosa-7,10,13,16,19-All-Cis-Pentaenoyl Coenzyme A [peroxisome] + Hydrogen Peroxide [peroxisome] + Proton [peroxisome] + Nicotinamide Adenine Dinucleotide - Reduced [peroxisome] | several | - | Hsd17b4 and Acaa1b and Acox1 | -
Beta oxidation of long chain fatty acid | Coenzyme A [peroxisome] + Water [peroxisome] + Nicotinamide Adenine Dinucleotide [peroxisome] + Oxygen [peroxisome] + 0.0216145 prot_A2A848 [cytoplasm] + 0.0135787 prot_Q8VCH0 [cytoplasm] + 0.00989228 prot_Q9R0Z4 [cytoplasm] + (9Z,12Z,15Z,18Z,21Z)-Tetracosapentaenoyl Coenzyme A [peroxisome] -> Acetyl Coenzyme A [peroxisome] + Docosa-7,10,13,16,19-All-Cis-Pentaenoyl Coenzyme A [peroxisome] + Hydrogen Peroxide [peroxisome] + Proton [peroxisome] + Nicotinamide Adenine Dinucleotide - Reduced [peroxisome] | several | - | Acaa1b and Acox1 and Ehhadh | -
Beta oxidation of long chain fatty acid | Coenzyme A [peroxisome] + Water [peroxisome] + Nicotinamide Adenine Dinucleotide [peroxisome] + Oxygen [peroxisome] + 0.0216145 prot_A2A848 [cytoplasm] + 0.0135787 prot_Q8VCH0 [cytoplasm] + 0.00989228 prot_Q9R0Z4 [cytoplasm] + (9Z,12Z,15Z,18Z,21Z)-Tetracosapentaenoyl Coenzyme A [peroxisome] -> Acetyl Coenzyme A [peroxisome] + Docosa-7,10,13,16,19-All-Cis-Pentaenoyl Coenzyme A [peroxisome] + Hydrogen Peroxide [peroxisome] + Proton [peroxisome] + Nicotinamide Adenine Dinucleotide - Reduced [peroxisome] | several | - | Acox1 and Acaa1b and Ehhadh | -
Beta oxidation of long chain fatty acid | Coenzyme A [peroxisome] + Water [peroxisome] + Nicotinamide Adenine Dinucleotide [peroxisome] + Oxygen [peroxisome] + 0.0216145 prot_A2A848 [cytoplasm] + 0.0245315 prot_P51660 [cytoplasm] + 0.0135787 prot_Q8VCH0 [cytoplasm] + (9Z,12Z,15Z,18Z,21Z)-Tetracosapentaenoyl Coenzyme A [peroxisome] -> Acetyl Coenzyme A [peroxisome] + Docosa-7,10,13,16,19-All-Cis-Pentaenoyl Coenzyme A [peroxisome] + Hydrogen Peroxide [peroxisome] + Proton [peroxisome] + Nicotinamide Adenine Dinucleotide - Reduced [peroxisome] | several | - | Acox1 and Hsd17b4 and Acaa1b | -
Beta oxidation of long chain fatty acid | Coenzyme A [peroxisome] + Water [peroxisome] + Nicotinamide Adenine Dinucleotide [peroxisome] + Oxygen [peroxisome] + 0.0216145 prot_A2A848 [cytoplasm] + 0.0245315 prot_P51660 [cytoplasm] + 0.0135787 prot_Q8VCH0 [cytoplasm] + Tetracosa-6,9,12,15,18-All-Cis-Pentaenoyl Coenzyme A [peroxisome] -> Acetyl Coenzyme A [peroxisome] + (4Z,7Z,10Z,13Z,16Z)-Docosapentaenoyl Coenzyme A [peroxisome] + Hydrogen Peroxide [peroxisome] + Proton [peroxisome] + Nicotinamide Adenine Dinucleotide - Reduced [peroxisome] | several | - | Hsd17b4 and Acaa1b and Acox1 | -
Beta oxidation of long chain fatty acid | 2 Coenzyme A [peroxisome] + (4Z,7Z,10Z,13Z,16Z)-Docosapentaenoyl Coenzyme A [peroxisome] + 2 Water [peroxisome] + 2 Nicotinamide Adenine Dinucleotide [peroxisome] + 0.0216145 prot_A2A848 [cytoplasm] + 0.0245315 prot_P51660 [cytoplasm] + 0.0135787 prot_Q8VCH0 [cytoplasm] -> 2 Acetyl Coenzyme A [peroxisome] + 2 Proton [peroxisome] + Gamma-Linolenoyl Coenzyme A [peroxisome] + 2 Nicotinamide Adenine Dinucleotide - Reduced [peroxisome] | several | - | Hsd17b4 and Acaa1b and Acox1 | -
Beta oxidation of long chain fatty acid | 2 Coenzyme A [peroxisome] + (4Z,7Z,10Z,13Z,16Z)-Docosapentaenoyl Coenzyme A [peroxisome] + 2 Water [peroxisome] + 2 Nicotinamide Adenine Dinucleotide [peroxisome] + 0.0216145 prot_A2A848 [cytoplasm] + 0.0135787 prot_Q8VCH0 [cytoplasm] + 0.00989228 prot_Q9R0Z4 [cytoplasm] -> 2 Acetyl Coenzyme A [peroxisome] + 2 Proton [peroxisome] + Gamma-Linolenoyl Coenzyme A [peroxisome] + 2 Nicotinamide Adenine Dinucleotide - Reduced [peroxisome] | several | - | Acox1 and Acaa1b and Ehhadh | -
Beta oxidation of long chain fatty acid | 2 Coenzyme A [peroxisome] + (4Z,7Z,10Z,13Z,16Z)-Docosapentaenoyl Coenzyme A [peroxisome] + 2 Water [peroxisome] + 2 Nicotinamide Adenine Dinucleotide [peroxisome] + 0.0216145 prot_A2A848 [cytoplasm] + 0.0245315 prot_P51660 [cytoplasm] + 0.0135787 prot_Q8VCH0 [cytoplasm] -> 2 Acetyl Coenzyme A [peroxisome] + 2 Proton [peroxisome] + Gamma-Linolenoyl Coenzyme A [peroxisome] + 2 Nicotinamide Adenine Dinucleotide - Reduced [peroxisome] | several | - | Acox1 and Hsd17b4 and Acaa1b | -
Beta oxidation of long chain fatty acid | 2 Coenzyme A [peroxisome] + (4Z,7Z,10Z,13Z,16Z)-Docosapentaenoyl Coenzyme A [peroxisome] + 2 Water [peroxisome] + 2 Nicotinamide Adenine Dinucleotide [peroxisome] + 0.0216145 prot_A2A848 [cytoplasm] + 0.0135787 prot_Q8VCH0 [cytoplasm] + 0.00989228 prot_Q9R0Z4 [cytoplasm] -> 2 Acetyl Coenzyme A [peroxisome] + 2 Proton [peroxisome] + Gamma-Linolenoyl Coenzyme A [peroxisome] + 2 Nicotinamide Adenine Dinucleotide - Reduced [peroxisome] | several | - | Acaa1b and Acox1 and Ehhadh | -
Beta oxidation of long chain fatty acid | Coenzyme A [peroxisome] + (4Z,7Z,10Z,13Z,16Z)-Docosapentaenoyl Coenzyme A [peroxisome] + Water [peroxisome] + Nicotinamide Adenine Dinucleotide [peroxisome] + Oxygen [peroxisome] + 0.0216145 prot_A2A848 [cytoplasm] + 0.0245315 prot_P51660 [cytoplasm] + 0.0135787 prot_Q8VCH0 [cytoplasm] -> Acetyl Coenzyme A [peroxisome] + Hydrogen Peroxide [peroxisome] + Proton [peroxisome] + Nicotinamide Adenine Dinucleotide - Reduced [peroxisome] + Eicosa-5,8,11,14,17-All-Cis-Pentaenoyl Coenzyme A [peroxisome] | several | - | Acox1 and Hsd17b4 and Acaa1b | -
Beta oxidation of long chain fatty acid | Coenzyme A [peroxisome] + Water [peroxisome] + Nicotinamide Adenine Dinucleotide [peroxisome] + 0.0216145 prot_A2A848 [cytoplasm] + 0.0135787 prot_Q8VCH0 [cytoplasm] + 0.00989228 prot_Q9R0Z4 [cytoplasm] + Eicosa-5,8,11,14,17-All-Cis-Pentaenoyl Coenzyme A [peroxisome] -> Acetyl Coenzyme A [peroxisome] + Proton [peroxisome] + Nicotinamide Adenine Dinucleotide - Reduced [peroxisome] + Stearidonoyl Coenzyme A [peroxisome] | several | - | Acaa1b and Acox1 and Ehhadh | -
Beta oxidation of long chain fatty acid | 5 Coenzyme A [peroxisome] + 5 Water [peroxisome] + 5 Nicotinamide Adenine Dinucleotide [peroxisome] + Oxygen [peroxisome] + 0.0216145 prot_A2A848 [cytoplasm] + 0.0245315 prot_P51660 [cytoplasm] + 0.0135787 prot_Q8VCH0 [cytoplasm] + Stearidonoyl Coenzyme A [peroxisome] -> 5 Acetyl Coenzyme A [peroxisome] + Hydrogen Peroxide [peroxisome] + 5 Proton [peroxisome] + 5 Nicotinamide Adenine Dinucleotide - Reduced [peroxisome] + Octanoyl Coenzyme A (N-C8:0 Coenzyme A) [peroxisome] | several | - | Acox1 and Hsd17b4 and Acaa1b | -
Beta oxidation of long chain fatty acid | 5 Coenzyme A [peroxisome] + 5 Water [peroxisome] + 5 Nicotinamide Adenine Dinucleotide [peroxisome] + Oxygen [peroxisome] + 0.0216145 prot_A2A848 [cytoplasm] + 0.0135787 prot_Q8VCH0 [cytoplasm] + 0.00989228 prot_Q9R0Z4 [cytoplasm] + Stearidonoyl Coenzyme A [peroxisome] -> 5 Acetyl Coenzyme A [peroxisome] + Hydrogen Peroxide [peroxisome] + 5 Proton [peroxisome] + 5 Nicotinamide Adenine Dinucleotide - Reduced [peroxisome] + Octanoyl Coenzyme A (N-C8:0 Coenzyme A) [peroxisome] | several | - | Acaa1b and Acox1 and Ehhadh | -
Beta oxidation of long chain fatty acid | 5 Coenzyme A [peroxisome] + 5 Water [peroxisome] + 5 Nicotinamide Adenine Dinucleotide [peroxisome] + Oxygen [peroxisome] + 0.0216145 prot_A2A848 [cytoplasm] + 0.0135787 prot_Q8VCH0 [cytoplasm] + 0.00989228 prot_Q9R0Z4 [cytoplasm] + Stearidonoyl Coenzyme A [peroxisome] -> 5 Acetyl Coenzyme A [peroxisome] + Hydrogen Peroxide [peroxisome] + 5 Proton [peroxisome] + 5 Nicotinamide Adenine Dinucleotide - Reduced [peroxisome] + Octanoyl Coenzyme A (N-C8:0 Coenzyme A) [peroxisome] | several | - | Acox1 and Acaa1b and Ehhadh | -
Beta oxidation of long chain fatty acid | 5 Coenzyme A [peroxisome] + 5 Water [peroxisome] + 5 Nicotinamide Adenine Dinucleotide [peroxisome] + Oxygen [peroxisome] + 0.0216145 prot_A2A848 [cytoplasm] + 0.0245315 prot_P51660 [cytoplasm] + 0.0135787 prot_Q8VCH0 [cytoplasm] + Stearidonoyl Coenzyme A [peroxisome] -> 5 Acetyl Coenzyme A [peroxisome] + Hydrogen Peroxide [peroxisome] + 5 Proton [peroxisome] + 5 Nicotinamide Adenine Dinucleotide - Reduced [peroxisome] + Octanoyl Coenzyme A (N-C8:0 Coenzyme A) [peroxisome] | several | - | Hsd17b4 and Acaa1b and Acox1 | -
Fatty Acid Beta Oxidation (C18:4->C16:4), Peroxisomal | Coenzyme A [peroxisome] + Water [peroxisome] + Nicotinamide Adenine Dinucleotide [peroxisome] + Oxygen [peroxisome] + 0.0216145 prot_A2A848 [cytoplasm] + 0.0245315 prot_P51660 [cytoplasm] + 0.0135787 prot_Q8VCH0 [cytoplasm] + 0.00989228 prot_Q9R0Z4 [cytoplasm] + Stearidonoyl Coenzyme A [peroxisome] -> 4,7,10,13-Hexadecatetraenoyl Coenzyme A [peroxisome] + Acetyl Coenzyme A [peroxisome] + Hydrogen Peroxide [peroxisome] + Proton [peroxisome] + Nicotinamide Adenine Dinucleotide - Reduced [peroxisome] | several | - | Acox1 and Ehhadh and Hsd17b4 and Acaa1b | -
Fatty Acid Beta Oxidation (C16:4->C16:5), Peroxisomal | 4,7,10,13-Hexadecatetraenoyl Coenzyme A [peroxisome] + Oxygen [peroxisome] + 5.60607 prot_A2A848 [cytoplasm] -> Hydrogen Peroxide [peroxisome] + 2,4,7,10,13-Hexadecapentaenoyl Coenzyme A [peroxisome] | several | - | Acox1 | -
Fatty Acid Beta Oxidation (C16:5->C16:4), Peroxisomal | Proton [peroxisome] + 2,4,7,10,13-Hexadecapentaenoyl Coenzyme A [peroxisome] + Nicotinamide Adenine Dinucleotide Phosphate - Reduced [peroxisome] + 0.0956518 prot_A0A494B906 [cytoplasm] -> 3,7,10,13-Hexadecatetraenoyl Coenzyme A [peroxisome] + Nicotinamide Adenine Dinucleotide Phosphate [peroxisome] | several | - | Decr2 | -
Isomerization (C16:4), Peroxisomal | 3,7,10,13-Hexadecatetraenoyl Coenzyme A [peroxisome] + 0.0164871 prot_Q9R0Z4 [cytoplasm] -> 2,7,10,13-Hexadecatetraenoyl Coenzyme A [peroxisome] | several | - | Ehhadh | -
Fatty Acid Beta Oxidation (C16:4->C14:3), Peroxisomal | 2,7,10,13-Hexadecatetraenoyl Coenzyme A [peroxisome] + Coenzyme A [peroxisome] + Water [peroxisome] + Nicotinamide Adenine Dinucleotide [peroxisome] + 0.0245315 prot_P51660 [cytoplasm] + 0.0135787 prot_Q8VCH0 [cytoplasm] + 0.00989228 prot_Q9R0Z4 [cytoplasm] -> 5,8,11-Tetradecatrienoyl Coenzyme A [peroxisome] + Acetyl Coenzyme A [peroxisome] + Proton [peroxisome] + Nicotinamide Adenine Dinucleotide - Reduced [peroxisome] | several | - | Ehhadh and Hsd17b4 and Acaa1b | -
Fatty Acid Beta Oxidation (C14:3->C12:3), Peroxisomal | 5,8,11-Tetradecatrienoyl Coenzyme A [peroxisome] + Coenzyme A [peroxisome] + Water [peroxisome] + Nicotinamide Adenine Dinucleotide [peroxisome] + Oxygen [peroxisome] + 0.0216145 prot_A2A848 [cytoplasm] + 0.0245315 prot_P51660 [cytoplasm] + 0.0135787 prot_Q8VCH0 [cytoplasm] + 0.00989228 prot_Q9R0Z4 [cytoplasm] -> 3,6,9-Dodecatrienoyl Coenzyme A [peroxisome] + Acetyl Coenzyme A [peroxisome] + Hydrogen Peroxide [peroxisome] + Proton [peroxisome] + Nicotinamide Adenine Dinucleotide - Reduced [peroxisome] | several | - | Acox1 and Ehhadh and Hsd17b4 and Acaa1b | -
Isomerization (C12:3), Peroxisomal | 3,6,9-Dodecatrienoyl Coenzyme A [peroxisome] + 0.0164871 prot_Q9R0Z4 [cytoplasm] -> 2,6,9-Dodecatrienoyl Coenzyme A [peroxisome] | several | - | Ehhadh | -
Fatty Acid Beta Oxidation (C12:3->C10:2), Peroxisomal | 2,6,9-Dodecatrienoyl Coenzyme A [peroxisome] + Coenzyme A [peroxisome] + Water [peroxisome] + Nicotinamide Adenine Dinucleotide [peroxisome] + 0.0245315 prot_P51660 [cytoplasm] + 0.0135787 prot_Q8VCH0 [cytoplasm] + 0.00989228 prot_Q9R0Z4 [cytoplasm] -> Acetyl Coenzyme A [peroxisome] + 4,7-Decadienoyl Coenzyme A [peroxisome] + Proton [peroxisome] + Nicotinamide Adenine Dinucleotide - Reduced [peroxisome] | several | - | Ehhadh and Hsd17b4 and Acaa1b | -
Fatty Acid Beta Oxidation (C10:2->C10:3), Peroxisomal | 4,7-Decadienoyl Coenzyme A [peroxisome] + Oxygen [peroxisome] + 5.60607 prot_A2A848 [cytoplasm] -> 2,4,7-Decatrienoyl Coenzyme A [peroxisome] + Hydrogen Peroxide [peroxisome] | several | - | Acox1 | -
Fatty Acid Beta Oxidation (C10:3->C10:2), Peroxisomal | 2,4,7-Decatrienoyl Coenzyme A [peroxisome] + Proton [peroxisome] + Nicotinamide Adenine Dinucleotide Phosphate - Reduced [peroxisome] + 0.0956518 prot_A0A494B906 [cytoplasm] -> 3,7-Decadienoyl Coenzyme A [peroxisome] + Nicotinamide Adenine Dinucleotide Phosphate [peroxisome] | several | - | Decr2 | -
Isomerization (C10:2), Peroxisomal | 3,7-Decadienoyl Coenzyme A [peroxisome] + 0.0164871 prot_Q9R0Z4 [cytoplasm] -> 2,7-Decadienoyl Coenzyme A [peroxisome] | several | - | Ehhadh | -
Fatty Acid Beta Oxidation (C10:2->C8:1), Peroxisomal | 2,7-Decadienoyl Coenzyme A [peroxisome] + Coenzyme A [peroxisome] + Water [peroxisome] + Nicotinamide Adenine Dinucleotide [peroxisome] + 0.0245315 prot_P51660 [cytoplasm] + 0.0135787 prot_Q8VCH0 [cytoplasm] + 0.00989228 prot_Q9R0Z4 [cytoplasm] -> Acetyl Coenzyme A [peroxisome] + Proton [peroxisome] + Nicotinamide Adenine Dinucleotide - Reduced [peroxisome] + 5-Octenoyl Coenzyme A [peroxisome] | several | - | Ehhadh and Hsd17b4 and Acaa1b | -
Fatty Acid Beta Oxidation (C8:1->C6:1), Peroxisomal | Coenzyme A [peroxisome] + Water [peroxisome] + Nicotinamide Adenine Dinucleotide [peroxisome] + Oxygen [peroxisome] + 5-Octenoyl Coenzyme A [peroxisome] + 0.0216145 prot_A2A848 [cytoplasm] + 0.0245315 prot_P51660 [cytoplasm] + 0.0135787 prot_Q8VCH0 [cytoplasm] + 0.00989228 prot_Q9R0Z4 [cytoplasm] -> Acetyl Coenzyme A [peroxisome] + Hydrogen Peroxide [peroxisome] + Proton [peroxisome] + 3-Hexenoyl Coenzyme A [peroxisome] + Nicotinamide Adenine Dinucleotide - Reduced [peroxisome] | several | - | Acox1 and Ehhadh and Hsd17b4 and Acaa1b | -
Isomerization (C6:1), Peroxisomal | 3-Hexenoyl Coenzyme A [peroxisome] + 0.0164871 prot_Q9R0Z4 [cytoplasm] -> Trans-Hex-2-Enoyl Coenzyme A [peroxisome] | several | - | Ehhadh | -
Isomerization (C6:1), Peroxisomal | 3-Hexenoyl Coenzyme A [peroxisome] + 0.0214918 prot_Q3TCD4 [cytoplasm] -> Trans-Hex-2-Enoyl Coenzyme A [peroxisome] | several | - | Eci2 | -
Isomerization (C10:2), Peroxisomal | 3,7-Decadienoyl Coenzyme A [peroxisome] + 0.0214918 prot_Q3TCD4 [cytoplasm] -> 2,7-Decadienoyl Coenzyme A [peroxisome] | several | - | Eci2 | -
Isomerization (C12:3), Peroxisomal | 3,6,9-Dodecatrienoyl Coenzyme A [peroxisome] + 0.0214918 prot_Q3TCD4 [cytoplasm] -> 2,6,9-Dodecatrienoyl Coenzyme A [peroxisome] | several | - | Eci2 | -
Isomerization (C16:4), Peroxisomal | 3,7,10,13-Hexadecatetraenoyl Coenzyme A [peroxisome] + 0.0214918 prot_Q3TCD4 [cytoplasm] -> 2,7,10,13-Hexadecatetraenoyl Coenzyme A [peroxisome] | several | - | Eci2 | -
Beta oxidation of long chain fatty acid | Coenzyme A [peroxisome] + Water [peroxisome] + Nicotinamide Adenine Dinucleotide [peroxisome] + 0.0216145 prot_A2A848 [cytoplasm] + 0.0245315 prot_P51660 [cytoplasm] + 0.0135787 prot_Q8VCH0 [cytoplasm] + Eicosa-5,8,11,14,17-All-Cis-Pentaenoyl Coenzyme A [peroxisome] -> Acetyl Coenzyme A [peroxisome] + Proton [peroxisome] + Nicotinamide Adenine Dinucleotide - Reduced [peroxisome] + Stearidonoyl Coenzyme A [peroxisome] | several | - | Acox1 and Hsd17b4 and Acaa1b | -
Beta oxidation of long chain fatty acid | Coenzyme A [peroxisome] + Water [peroxisome] + Nicotinamide Adenine Dinucleotide [peroxisome] + 0.0216145 prot_A2A848 [cytoplasm] + 0.0135787 prot_Q8VCH0 [cytoplasm] + 0.00989228 prot_Q9R0Z4 [cytoplasm] + Eicosa-5,8,11,14,17-All-Cis-Pentaenoyl Coenzyme A [peroxisome] -> Acetyl Coenzyme A [peroxisome] + Proton [peroxisome] + Nicotinamide Adenine Dinucleotide - Reduced [peroxisome] + Stearidonoyl Coenzyme A [peroxisome] | several | - | Acox1 and Acaa1b and Ehhadh | -
Beta oxidation of long chain fatty acid | Coenzyme A [peroxisome] + Water [peroxisome] + Nicotinamide Adenine Dinucleotide [peroxisome] + 0.0216145 prot_A2A848 [cytoplasm] + 0.0245315 prot_P51660 [cytoplasm] + 0.0135787 prot_Q8VCH0 [cytoplasm] + Eicosa-5,8,11,14,17-All-Cis-Pentaenoyl Coenzyme A [peroxisome] -> Acetyl Coenzyme A [peroxisome] + Proton [peroxisome] + Nicotinamide Adenine Dinucleotide - Reduced [peroxisome] + Stearidonoyl Coenzyme A [peroxisome] | several | - | Hsd17b4 and Acaa1b and Acox1 | -
Beta oxidation of long chain fatty acid | Coenzyme A [peroxisome] + (4Z,7Z,10Z,13Z,16Z)-Docosapentaenoyl Coenzyme A [peroxisome] + Water [peroxisome] + Nicotinamide Adenine Dinucleotide [peroxisome] + Oxygen [peroxisome] + 0.0216145 prot_A2A848 [cytoplasm] + 0.0135787 prot_Q8VCH0 [cytoplasm] + 0.00989228 prot_Q9R0Z4 [cytoplasm] -> Acetyl Coenzyme A [peroxisome] + Hydrogen Peroxide [peroxisome] + Proton [peroxisome] + Nicotinamide Adenine Dinucleotide - Reduced [peroxisome] + Eicosa-5,8,11,14,17-All-Cis-Pentaenoyl Coenzyme A [peroxisome] | several | - | Acaa1b and Acox1 and Ehhadh | -
Beta oxidation of long chain fatty acid | Coenzyme A [peroxisome] + (4Z,7Z,10Z,13Z,16Z)-Docosapentaenoyl Coenzyme A [peroxisome] + Water [peroxisome] + Nicotinamide Adenine Dinucleotide [peroxisome] + Oxygen [peroxisome] + 0.0216145 prot_A2A848 [cytoplasm] + 0.0135787 prot_Q8VCH0 [cytoplasm] + 0.00989228 prot_Q9R0Z4 [cytoplasm] -> Acetyl Coenzyme A [peroxisome] + Hydrogen Peroxide [peroxisome] + Proton [peroxisome] + Nicotinamide Adenine Dinucleotide - Reduced [peroxisome] + Eicosa-5,8,11,14,17-All-Cis-Pentaenoyl Coenzyme A [peroxisome] | several | - | Acox1 and Acaa1b and Ehhadh | -
Beta oxidation of long chain fatty acid | Coenzyme A [peroxisome] + (4Z,7Z,10Z,13Z,16Z)-Docosapentaenoyl Coenzyme A [peroxisome] + Water [peroxisome] + Nicotinamide Adenine Dinucleotide [peroxisome] + Oxygen [peroxisome] + 0.0216145 prot_A2A848 [cytoplasm] + 0.0245315 prot_P51660 [cytoplasm] + 0.0135787 prot_Q8VCH0 [cytoplasm] -> Acetyl Coenzyme A [peroxisome] + Hydrogen Peroxide [peroxisome] + Proton [peroxisome] + Nicotinamide Adenine Dinucleotide - Reduced [peroxisome] + Eicosa-5,8,11,14,17-All-Cis-Pentaenoyl Coenzyme A [peroxisome] | several | - | Hsd17b4 and Acaa1b and Acox1 | -
Fatty Acid Beta Oxidation (C22:5->C22:6), Peroxisomal | (4Z,7Z,10Z,13Z,16Z)-Docosapentaenoyl Coenzyme A [peroxisome] + Oxygen [peroxisome] + 5.60607 prot_A2A848 [cytoplasm] -> 2,4,7,10,13,16-Docosahexenoyl Coenzyme A [peroxisome] + Hydrogen Peroxide [peroxisome] | several | - | Acox1 | -
Fatty Acid Beta Oxidation (C22:6->C22:5), Peroxisomal | 2,4,7,10,13,16-Docosahexenoyl Coenzyme A [peroxisome] + Proton [peroxisome] + Nicotinamide Adenine Dinucleotide Phosphate - Reduced [peroxisome] + 0.0956518 prot_A0A494B906 [cytoplasm] -> 3,7,10,13,16-Docosapentenoyl Coenzyme A [peroxisome] + Nicotinamide Adenine Dinucleotide Phosphate [peroxisome] | several | - | Decr2 | -
Isomerization (C22:5), Peroxisomal | 3,7,10,13,16-Docosapentenoyl Coenzyme A [peroxisome] + 0.0164871 prot_Q9R0Z4 [cytoplasm] -> 2,7,10,13,16-Docosapentenoyl Coenzyme A [peroxisome] | several | - | Ehhadh | -
Fatty Acid Beta Oxidation (C22:5->C20:4), Peroxisomal | 2,7,10,13,16-Docosapentenoyl Coenzyme A [peroxisome] + Coenzyme A [peroxisome] + Water [peroxisome] + Nicotinamide Adenine Dinucleotide [peroxisome] + 0.0245315 prot_P51660 [cytoplasm] + 0.0135787 prot_Q8VCH0 [cytoplasm] + 0.00989228 prot_Q9R0Z4 [cytoplasm] -> Acetyl Coenzyme A [peroxisome] + 5,8,11,14-Eicosatetraenoyl Coenzyme A [peroxisome] + Proton [peroxisome] + Nicotinamide Adenine Dinucleotide - Reduced [peroxisome] | several | - | Ehhadh and Hsd17b4 and Acaa1b | -
Fatty Acid Beta Oxidation (C20:4->C20:5), Peroxisomal | 5,8,11,14-Eicosatetraenoyl Coenzyme A [peroxisome] + Oxygen [peroxisome] + 5.60607 prot_A2A848 [cytoplasm] -> 2,5,8,11,14-Eicosapentaenoyl Coenzyme A [peroxisome] + Hydrogen Peroxide [peroxisome] | several | - | Acox1 | -
Fatty Acid Beta Oxidation (C20:5->C18:4), Peroxisomal | Coenzyme A [peroxisome] + 2,5,8,11,14-Eicosapentaenoyl Coenzyme A [peroxisome] + Water [peroxisome] + Nicotinamide Adenine Dinucleotide [peroxisome] + 0.0245315 prot_P51660 [cytoplasm] + 0.0135787 prot_Q8VCH0 [cytoplasm] + 0.00989228 prot_Q9R0Z4 [cytoplasm] -> 3,6,9,12-Octadecatetraenoyl Coenzyme A [peroxisome] + Acetyl Coenzyme A [peroxisome] + Proton [peroxisome] + Nicotinamide Adenine Dinucleotide - Reduced [peroxisome] | several | - | Ehhadh and Hsd17b4 and Acaa1b | -
Isomerization (C18:4), Peroxisomal | 3,6,9,12-Octadecatetraenoyl Coenzyme A [peroxisome] + 0.0164871 prot_Q9R0Z4 [cytoplasm] -> 2,6,9,12-Octadecatetraenoyl Coenzyme A [peroxisome] | several | - | Ehhadh | -
Fatty Acid Beta Oxidation (C18:4->C16:3), Peroxisomal | 2,6,9,12-Octadecatetraenoyl Coenzyme A [peroxisome] + Coenzyme A [peroxisome] + Water [peroxisome] + Nicotinamide Adenine Dinucleotide [peroxisome] + 0.0245315 prot_P51660 [cytoplasm] + 0.0135787 prot_Q8VCH0 [cytoplasm] + 0.00989228 prot_Q9R0Z4 [cytoplasm] -> 4,7,10-Hexadecatrienoyl Coenzyme A [peroxisome] + Acetyl Coenzyme A [peroxisome] + Proton [peroxisome] + Nicotinamide Adenine Dinucleotide - Reduced [peroxisome] | several | - | Ehhadh and Hsd17b4 and Acaa1b | -
Fatty Acid Beta Oxidation (C16:3->C16:4), Peroxisomal | 4,7,10-Hexadecatrienoyl Coenzyme A [peroxisome] + Oxygen [peroxisome] + 5.60607 prot_A2A848 [cytoplasm] -> Hydrogen Peroxide [peroxisome] + 2,4,7,10-Hexadecatetraenoyl Coenzyme A [peroxisome] | several | - | Acox1 | -
Fatty Acid Beta Oxidation (C16:4->C16:3), Peroxisomal | Proton [peroxisome] + 2,4,7,10-Hexadecatetraenoyl Coenzyme A [peroxisome] + Nicotinamide Adenine Dinucleotide Phosphate - Reduced [peroxisome] + 0.0956518 prot_A0A494B906 [cytoplasm] -> 3,7,10-Hexadecatrienoyl Coenzyme A [peroxisome] + Nicotinamide Adenine Dinucleotide Phosphate [peroxisome] | several | - | Decr2 | -
Isomerization (C16:3), Peroxisomal | 3,7,10-Hexadecatrienoyl Coenzyme A [peroxisome] + 0.0164871 prot_Q9R0Z4 [cytoplasm] -> 2,7,10-Hexadecatrienoyl Coenzyme A [peroxisome] | several | - | Ehhadh | -
Fatty Acid Beta Oxidation (C16:3->C14:2), Peroxisomal | 2,7,10-Hexadecatrienoyl Coenzyme A [peroxisome] + Coenzyme A [peroxisome] + Water [peroxisome] + Nicotinamide Adenine Dinucleotide [peroxisome] + 0.0245315 prot_P51660 [cytoplasm] + 0.0135787 prot_Q8VCH0 [cytoplasm] + 0.00989228 prot_Q9R0Z4 [cytoplasm] -> Acetyl Coenzyme A [peroxisome] + Proton [peroxisome] + Nicotinamide Adenine Dinucleotide - Reduced [peroxisome] + 5,8-Tetradecadienoyl Coenzyme A [peroxisome] | several | - | Ehhadh and Hsd17b4 and Acaa1b | -
Fatty Acid Beta Oxidation (C14:2->C12:2), Peroxisomal | Coenzyme A [peroxisome] + Water [peroxisome] + Nicotinamide Adenine Dinucleotide [peroxisome] + Oxygen [peroxisome] + 0.0216145 prot_A2A848 [cytoplasm] + 0.0245315 prot_P51660 [cytoplasm] + 0.0135787 prot_Q8VCH0 [cytoplasm] + 0.00989228 prot_Q9R0Z4 [cytoplasm] + 5,8-Tetradecadienoyl Coenzyme A [peroxisome] -> 3,6-Dodecadienoyl Coenzyme A [peroxisome] + Acetyl Coenzyme A [peroxisome] + Hydrogen Peroxide [peroxisome] + Proton [peroxisome] + Nicotinamide Adenine Dinucleotide - Reduced [peroxisome] | several | - | Acox1 and Ehhadh and Hsd17b4 and Acaa1b | -
Isomerization (C12:2), Peroxisomal | 3,6-Dodecadienoyl Coenzyme A [peroxisome] + 0.0164871 prot_Q9R0Z4 [cytoplasm] -> 2,6-Dodecadienoyl Coenzyme A [peroxisome] | several | - | Ehhadh | -
Fatty Acid Beta Oxidation (C12:2->C10:1), Peroxisomal | 2,6-Dodecadienoyl Coenzyme A [peroxisome] + Coenzyme A [peroxisome] + Water [peroxisome] + Nicotinamide Adenine Dinucleotide [peroxisome] + 0.0245315 prot_P51660 [cytoplasm] + 0.0135787 prot_Q8VCH0 [cytoplasm] + 0.00989228 prot_Q9R0Z4 [cytoplasm] -> Acetyl Coenzyme A [peroxisome] + 4-Decenoyl Coenzyme A [peroxisome] + Proton [peroxisome] + Nicotinamide Adenine Dinucleotide - Reduced [peroxisome] | several | - | Ehhadh and Hsd17b4 and Acaa1b | -
Isomerization (C12:2), Peroxisomal | 3,6-Dodecadienoyl Coenzyme A [peroxisome] + 0.0214918 prot_Q3TCD4 [cytoplasm] -> 2,6-Dodecadienoyl Coenzyme A [peroxisome] | several | - | Eci2 | -
Isomerization (C16:3), Peroxisomal | 3,7,10-Hexadecatrienoyl Coenzyme A [peroxisome] + 0.0214918 prot_Q3TCD4 [cytoplasm] -> 2,7,10-Hexadecatrienoyl Coenzyme A [peroxisome] | several | - | Eci2 | -
Isomerization (C18:4), Peroxisomal | 3,6,9,12-Octadecatetraenoyl Coenzyme A [peroxisome] + 0.0214918 prot_Q3TCD4 [cytoplasm] -> 2,6,9,12-Octadecatetraenoyl Coenzyme A [peroxisome] | several | - | Eci2 | -
Isomerization (C22:5), Peroxisomal | 3,7,10,13,16-Docosapentenoyl Coenzyme A [peroxisome] + 0.0214918 prot_Q3TCD4 [cytoplasm] -> 2,7,10,13,16-Docosapentenoyl Coenzyme A [peroxisome] | several | - | Eci2 | -
Beta oxidation of long chain fatty acid | Coenzyme A [peroxisome] + Water [peroxisome] + Nicotinamide Adenine Dinucleotide [peroxisome] + Oxygen [peroxisome] + 0.0216145 prot_A2A848 [cytoplasm] + 0.0245315 prot_P51660 [cytoplasm] + 0.0135787 prot_Q8VCH0 [cytoplasm] + Tetracosa-6,9,12,15,18-All-Cis-Pentaenoyl Coenzyme A [peroxisome] -> Acetyl Coenzyme A [peroxisome] + (4Z,7Z,10Z,13Z,16Z)-Docosapentaenoyl Coenzyme A [peroxisome] + Hydrogen Peroxide [peroxisome] + Proton [peroxisome] + Nicotinamide Adenine Dinucleotide - Reduced [peroxisome] | several | - | Acox1 and Hsd17b4 and Acaa1b | -
Beta oxidation of long chain fatty acid | Coenzyme A [peroxisome] + Water [peroxisome] + Nicotinamide Adenine Dinucleotide [peroxisome] + Oxygen [peroxisome] + 0.0216145 prot_A2A848 [cytoplasm] + 0.0135787 prot_Q8VCH0 [cytoplasm] + 0.00989228 prot_Q9R0Z4 [cytoplasm] + Tetracosa-6,9,12,15,18-All-Cis-Pentaenoyl Coenzyme A [peroxisome] -> Acetyl Coenzyme A [peroxisome] + (4Z,7Z,10Z,13Z,16Z)-Docosapentaenoyl Coenzyme A [peroxisome] + Hydrogen Peroxide [peroxisome] + Proton [peroxisome] + Nicotinamide Adenine Dinucleotide - Reduced [peroxisome] | several | - | Acaa1b and Acox1 and Ehhadh | -
Beta oxidation of long chain fatty acid | Coenzyme A [peroxisome] + Water [peroxisome] + Nicotinamide Adenine Dinucleotide [peroxisome] + Oxygen [peroxisome] + 0.0216145 prot_A2A848 [cytoplasm] + 0.0135787 prot_Q8VCH0 [cytoplasm] + 0.00989228 prot_Q9R0Z4 [cytoplasm] + Tetracosa-6,9,12,15,18-All-Cis-Pentaenoyl Coenzyme A [peroxisome] -> Acetyl Coenzyme A [peroxisome] + (4Z,7Z,10Z,13Z,16Z)-Docosapentaenoyl Coenzyme A [peroxisome] + Hydrogen Peroxide [peroxisome] + Proton [peroxisome] + Nicotinamide Adenine Dinucleotide - Reduced [peroxisome] | several | - | Acox1 and Acaa1b and Ehhadh | -
Beta oxidation of long chain fatty acid | Coenzyme A [peroxisome] + Water [peroxisome] + Nicotinamide Adenine Dinucleotide [peroxisome] + Oxygen [peroxisome] + 0.0216145 prot_A2A848 [cytoplasm] + 0.0245315 prot_P51660 [cytoplasm] + 0.0135787 prot_Q8VCH0 [cytoplasm] + Tetracosa-6,9,12,15,18,21-All-Cis-Hexaenoyl Coenzyme A [peroxisome] -> Acetyl Coenzyme A [peroxisome] + Cervonyl Coenzyme A [peroxisome] + Hydrogen Peroxide [peroxisome] + Proton [peroxisome] + Nicotinamide Adenine Dinucleotide - Reduced [peroxisome] | several | - | Hsd17b4 and Acaa1b and Acox1 | -
Beta oxidation of long chain fatty acid | Cervonyl Coenzyme A [peroxisome] + Coenzyme A [peroxisome] + Water [peroxisome] + Nicotinamide Adenine Dinucleotide [peroxisome] + 0.0216145 prot_A2A848 [cytoplasm] + 0.0245315 prot_P51660 [cytoplasm] + 0.0135787 prot_Q8VCH0 [cytoplasm] -> Acetyl Coenzyme A [peroxisome] + Proton [peroxisome] + Nicotinamide Adenine Dinucleotide - Reduced [peroxisome] + Eicosa-5,8,11,14,17-All-Cis-Pentaenoyl Coenzyme A [peroxisome] | several | - | Hsd17b4 and Acaa1b and Acox1 | -
Beta oxidation of long chain fatty acid | Cervonyl Coenzyme A [peroxisome] + Coenzyme A [peroxisome] + Water [peroxisome] + Nicotinamide Adenine Dinucleotide [peroxisome] + 0.0216145 prot_A2A848 [cytoplasm] + 0.0245315 prot_P51660 [cytoplasm] + 0.0135787 prot_Q8VCH0 [cytoplasm] -> Acetyl Coenzyme A [peroxisome] + Proton [peroxisome] + Nicotinamide Adenine Dinucleotide - Reduced [peroxisome] + Eicosa-5,8,11,14,17-All-Cis-Pentaenoyl Coenzyme A [peroxisome] | several | - | Acox1 and Hsd17b4 and Acaa1b | -
Beta oxidation of long chain fatty acid | Cervonyl Coenzyme A [peroxisome] + Coenzyme A [peroxisome] + Water [peroxisome] + Nicotinamide Adenine Dinucleotide [peroxisome] + 0.0216145 prot_A2A848 [cytoplasm] + 0.0135787 prot_Q8VCH0 [cytoplasm] + 0.00989228 prot_Q9R0Z4 [cytoplasm] -> Acetyl Coenzyme A [peroxisome] + Proton [peroxisome] + Nicotinamide Adenine Dinucleotide - Reduced [peroxisome] + Eicosa-5,8,11,14,17-All-Cis-Pentaenoyl Coenzyme A [peroxisome] | several | - | Acaa1b and Acox1 and Ehhadh | -
Beta oxidation of long chain fatty acid | Cervonyl Coenzyme A [peroxisome] + Coenzyme A [peroxisome] + Water [peroxisome] + Nicotinamide Adenine Dinucleotide [peroxisome] + 0.0216145 prot_A2A848 [cytoplasm] + 0.0135787 prot_Q8VCH0 [cytoplasm] + 0.00989228 prot_Q9R0Z4 [cytoplasm] -> Acetyl Coenzyme A [peroxisome] + Proton [peroxisome] + Nicotinamide Adenine Dinucleotide - Reduced [peroxisome] + Eicosa-5,8,11,14,17-All-Cis-Pentaenoyl Coenzyme A [peroxisome] | several | - | Acox1 and Acaa1b and Ehhadh | -
Beta oxidation of long chain fatty acid | Coenzyme A [peroxisome] + Water [peroxisome] + Nicotinamide Adenine Dinucleotide [peroxisome] + Oxygen [peroxisome] + 0.0216145 prot_A2A848 [cytoplasm] + 0.0245315 prot_P51660 [cytoplasm] + 0.0135787 prot_Q8VCH0 [cytoplasm] + Tetracosa-6,9,12,15,18,21-All-Cis-Hexaenoyl Coenzyme A [peroxisome] -> Acetyl Coenzyme A [peroxisome] + Cervonyl Coenzyme A [peroxisome] + Hydrogen Peroxide [peroxisome] + Proton [peroxisome] + Nicotinamide Adenine Dinucleotide - Reduced [peroxisome] | several | - | Acox1 and Hsd17b4 and Acaa1b | -
Beta oxidation of long chain fatty acid | Coenzyme A [peroxisome] + Water [peroxisome] + Nicotinamide Adenine Dinucleotide [peroxisome] + Oxygen [peroxisome] + 0.0216145 prot_A2A848 [cytoplasm] + 0.0135787 prot_Q8VCH0 [cytoplasm] + 0.00989228 prot_Q9R0Z4 [cytoplasm] + Tetracosa-6,9,12,15,18,21-All-Cis-Hexaenoyl Coenzyme A [peroxisome] -> Acetyl Coenzyme A [peroxisome] + Cervonyl Coenzyme A [peroxisome] + Hydrogen Peroxide [peroxisome] + Proton [peroxisome] + Nicotinamide Adenine Dinucleotide - Reduced [peroxisome] | several | - | Acaa1b and Acox1 and Ehhadh | -
Beta oxidation of long chain fatty acid | Coenzyme A [peroxisome] + Water [peroxisome] + Nicotinamide Adenine Dinucleotide [peroxisome] + Oxygen [peroxisome] + 0.0216145 prot_A2A848 [cytoplasm] + 0.0135787 prot_Q8VCH0 [cytoplasm] + 0.00989228 prot_Q9R0Z4 [cytoplasm] + Tetracosa-6,9,12,15,18,21-All-Cis-Hexaenoyl Coenzyme A [peroxisome] -> Acetyl Coenzyme A [peroxisome] + Cervonyl Coenzyme A [peroxisome] + Hydrogen Peroxide [peroxisome] + Proton [peroxisome] + Nicotinamide Adenine Dinucleotide - Reduced [peroxisome] | several | - | Acox1 and Acaa1b and Ehhadh | -
Beta Oxidation of Long Chain Fatty Acid | Coenzyme A [peroxisome] + Water [peroxisome] + Hexacosanoyl Coenzyme A [peroxisome] + Nicotinamide Adenine Dinucleotide [peroxisome] + Oxygen [peroxisome] + 0.0216145 prot_A2A848 [cytoplasm] + 0.0245315 prot_P51660 [cytoplasm] + 0.0135787 prot_Q8VCH0 [cytoplasm] -> Acetyl Coenzyme A [peroxisome] + Hydrogen Peroxide [peroxisome] + Proton [peroxisome] + Nicotinamide Adenine Dinucleotide - Reduced [peroxisome] + Tetracosanoyl Coenzyme A [peroxisome] | several | - | Hsd17b4 and Acaa1b and Acox1 | -
Beta Oxidation of Long Chain Fatty Acid | 2 Coenzyme A [peroxisome] + 2 Water [peroxisome] + 2 Nicotinamide Adenine Dinucleotide [peroxisome] + 2 Oxygen [peroxisome] + 0.0216145 prot_A2A848 [cytoplasm] + 0.0245315 prot_P51660 [cytoplasm] + 0.0135787 prot_Q8VCH0 [cytoplasm] + Tetracosanoyl Coenzyme A [peroxisome] -> 2 Acetyl Coenzyme A [peroxisome] + Arachidoyl Coenzyme A [peroxisome] + 2 Hydrogen Peroxide [peroxisome] + 2 Proton [peroxisome] + 2 Nicotinamide Adenine Dinucleotide - Reduced [peroxisome] | several | - | Acox1 and Hsd17b4 and Acaa1b | -
Beta oxidation of long chain fatty acid | Arachidoyl Coenzyme A [peroxisome] + Coenzyme A [peroxisome] + Water [peroxisome] + Nicotinamide Adenine Dinucleotide [peroxisome] + Oxygen [peroxisome] + 0.0216145 prot_A2A848 [cytoplasm] + 0.0245315 prot_P51660 [cytoplasm] + 0.0135787 prot_Q8VCH0 [cytoplasm] -> Acetyl Coenzyme A [peroxisome] + Hydrogen Peroxide [peroxisome] + Proton [peroxisome] + Nicotinamide Adenine Dinucleotide - Reduced [peroxisome] + Stearoyl Coenzyme A (N-C18:0 Coenzyme A) [peroxisome] | several | - | Hsd17b4 and Acaa1b and Acox1 | -
Acyl CoA oxidase  octadecanoyl CoA   peroxisomal | Oxygen [peroxisome] + 1.31516 prot_A0A0J9YVH1 [cytoplasm] + Stearoyl Coenzyme A (N-C18:0 Coenzyme A) [peroxisome] -> Hydrogen Peroxide [peroxisome] + (2E)-Octadecenoyl Coenzyme A [peroxisome] | several | - | Acox3 | -
Enoyl Coenzyme A Hydratase | Water [peroxisome] + (2E)-Octadecenoyl Coenzyme A [peroxisome] + 0.962794 prot_Q9R0Z4 [cytoplasm] -> 3-Hydroxyoctadecanoyl Coenzyme A [peroxisome] | several | - | Ehhadh | -
3-Hydroxyacyl Coenzyme A Dehydrogenase | 3-Hydroxyoctadecanoyl Coenzyme A [peroxisome] + Nicotinamide Adenine Dinucleotide [peroxisome] + 0.12848 prot_Q9R0Z4 [cytoplasm] -> 3-Oxooctadecanoyl Coenzyme A [peroxisome] + Proton [peroxisome] + Nicotinamide Adenine Dinucleotide - Reduced [peroxisome] | several | - | Ehhadh | -
Acetyl CoA acyltransferase  hexadecanoyl CoA   peroxisomal | 3-Oxooctadecanoyl Coenzyme A [peroxisome] + Coenzyme A [peroxisome] + 0.0135787 prot_Q8VCH0 [cytoplasm] -> Acetyl Coenzyme A [peroxisome] + Palmitoyl Coenzyme A (N-C16:0 Coenzyme A) [peroxisome] | several | - | Acaa1b | -
3-Hydroxyacyl Coenzyme A Dehydrogenase | 3-Hydroxyoctadecanoyl Coenzyme A [peroxisome] + Nicotinamide Adenine Dinucleotide [peroxisome] + 0.112645 prot_P51660 [cytoplasm] -> 3-Oxooctadecanoyl Coenzyme A [peroxisome] + Proton [peroxisome] + Nicotinamide Adenine Dinucleotide - Reduced [peroxisome] | several | - | Hsd17b4 | -
Acyl CoA oxidase  octadecanoyl CoA   peroxisomal | Oxygen [peroxisome] + 5.60607 prot_A2A848 [cytoplasm] + Stearoyl Coenzyme A (N-C18:0 Coenzyme A) [peroxisome] -> Hydrogen Peroxide [peroxisome] + (2E)-Octadecenoyl Coenzyme A [peroxisome] | several | - | Acox1 | -
Beta oxidation of long chain fatty acid | Coenzyme A [peroxisome] + Water [peroxisome] + Nicotinamide Adenine Dinucleotide [peroxisome] + Oxygen [peroxisome] + 0.0216145 prot_A2A848 [cytoplasm] + 0.0245315 prot_P51660 [cytoplasm] + 0.0135787 prot_Q8VCH0 [cytoplasm] + Stearoyl Coenzyme A (N-C18:0 Coenzyme A) [peroxisome] -> Acetyl Coenzyme A [peroxisome] + Hydrogen Peroxide [peroxisome] + Proton [peroxisome] + Nicotinamide Adenine Dinucleotide - Reduced [peroxisome] + Palmitoyl Coenzyme A (N-C16:0 Coenzyme A) [peroxisome] | several | - | Acox1 and Hsd17b4 and Acaa1b | -
Beta oxidation of long chain fatty acid | Coenzyme A [peroxisome] + Water [peroxisome] + Nicotinamide Adenine Dinucleotide [peroxisome] + Oxygen [peroxisome] + 0.0216145 prot_A2A848 [cytoplasm] + 0.0135787 prot_Q8VCH0 [cytoplasm] + 0.00989228 prot_Q9R0Z4 [cytoplasm] + Stearoyl Coenzyme A (N-C18:0 Coenzyme A) [peroxisome] -> Acetyl Coenzyme A [peroxisome] + Hydrogen Peroxide [peroxisome] + Proton [peroxisome] + Nicotinamide Adenine Dinucleotide - Reduced [peroxisome] + Palmitoyl Coenzyme A (N-C16:0 Coenzyme A) [peroxisome] | several | - | Acox1 and Acaa1b and Ehhadh | -
Beta oxidation of long chain fatty acid | Coenzyme A [peroxisome] + Water [peroxisome] + Nicotinamide Adenine Dinucleotide [peroxisome] + Oxygen [peroxisome] + 0.0216145 prot_A2A848 [cytoplasm] + 0.0135787 prot_Q8VCH0 [cytoplasm] + 0.00989228 prot_Q9R0Z4 [cytoplasm] + Stearoyl Coenzyme A (N-C18:0 Coenzyme A) [peroxisome] -> Acetyl Coenzyme A [peroxisome] + Hydrogen Peroxide [peroxisome] + Proton [peroxisome] + Nicotinamide Adenine Dinucleotide - Reduced [peroxisome] + Palmitoyl Coenzyme A (N-C16:0 Coenzyme A) [peroxisome] | several | - | Acaa1b and Acox1 and Ehhadh | -
Beta oxidation of long chain fatty acid | Coenzyme A [peroxisome] + Water [peroxisome] + Nicotinamide Adenine Dinucleotide [peroxisome] + Oxygen [peroxisome] + 0.0216145 prot_A2A848 [cytoplasm] + 0.0245315 prot_P51660 [cytoplasm] + 0.0135787 prot_Q8VCH0 [cytoplasm] + Stearoyl Coenzyme A (N-C18:0 Coenzyme A) [peroxisome] -> Acetyl Coenzyme A [peroxisome] + Hydrogen Peroxide [peroxisome] + Proton [peroxisome] + Nicotinamide Adenine Dinucleotide - Reduced [peroxisome] + Palmitoyl Coenzyme A (N-C16:0 Coenzyme A) [peroxisome] | several | - | Hsd17b4 and Acaa1b and Acox1 | -
Beta oxidation of long chain fatty acid | Arachidoyl Coenzyme A [peroxisome] + Coenzyme A [peroxisome] + Water [peroxisome] + Nicotinamide Adenine Dinucleotide [peroxisome] + Oxygen [peroxisome] + 0.0216145 prot_A2A848 [cytoplasm] + 0.0135787 prot_Q8VCH0 [cytoplasm] + 0.00989228 prot_Q9R0Z4 [cytoplasm] -> Acetyl Coenzyme A [peroxisome] + Hydrogen Peroxide [peroxisome] + Proton [peroxisome] + Nicotinamide Adenine Dinucleotide - Reduced [peroxisome] + Stearoyl Coenzyme A (N-C18:0 Coenzyme A) [peroxisome] | several | - | Acox1 and Acaa1b and Ehhadh | -